Histidine metabolism in Clostridium sp ATCC BAA 442
Subsystem of AGORA2 Clostridium sp ATCC BAA 442, a genome-scale metabolic model of Clostridium sp ATCC BAA 442, version 2.01. It holds 11 reactions and 12 genes.

- ATP + 5-Phospho-alpha-D-ribose 1-diphosphate -> Diphosphate + 1-(5-Phosphoribosyl)-ATP in the cytosol. ATP phosphoribosyltransferase (EC 2.4.2.17), encoded by HMPREF0239_RS03710.
- H2O + 1-(5-Phosphoribosyl)-ATP -> H+ + Diphosphate + 1-(5-Phosphoribosyl)-AMP in the cytosol. phosphoribosyl-ATP pyrophosphatase (EC 3.6.1.31), encoded by (HMPREF0239_RS03745 or HMPREF0239_RS03740) and (HMPREF0239_RS03740 or HMPREF0239_RS03745).
- H2O + 1-(5-Phosphoribosyl)-AMP -> 1-(5-Phosphoribosyl)-5-[(5-phosphoribosylamino)methylideneamino]imidazole-4-carboxamide in the cytosol. phosphoribosyl-AMP cyclohydrolase (EC 3.5.4.19), encoded by (HMPREF0239_RS03740 or HMPREF0239_RS03745) and (HMPREF0239_RS03740 or HMPREF0239_RS03745).
- 1-(5-Phosphoribosyl)-5-[(5-phosphoribosylamino)methylideneamino]imidazole-4-carboxamide <-> 5-[(5-phospho-1-deoxyribulos-1-ylamino)methylideneamino]-1-(5-phosphoribosyl)imidazole-4-carboxamide in the cytosol. 1-(5-phosphoribosyl)-5-[(5-phosphoribosylamino)methylideneamino)imidazole-4-carboxamide isomerase (EC 5.3.1.16), encoded by HMPREF0239_RS03730.
- L-glutamine + 5-[(5-phospho-1-deoxyribulos-1-ylamino)methylideneamino]-1-(5-phosphoribosyl)imidazole-4-carboxamide -> 5-Amino-1-(5-Phospho-D-ribosyl)imidazole-4-carboxamide + D-erythro-1-(Imidazol-4-yl)glycerol 3-phosphate + L-glutamate + H+ in the cytosol. Imidazole-glycerol-3-phosphate synthase (EC 2.4.2.-), encoded by HMPREF0239_RS03735 and HMPREF0239_RS03725.
- D-erythro-1-(Imidazol-4-yl)glycerol 3-phosphate -> H2O + 3-(Imidazol-4-yl)-2-oxopropyl phosphate in the cytosol. imidazoleglycerol-phosphate dehydratase (EC 4.2.1.19), encoded by HMPREF0239_RS03700.
- 2-Oxoglutarate + L-Histidinol phosphate <-> L-glutamate + 3-(Imidazol-4-yl)-2-oxopropyl phosphate in the cytosol. Histidinol-phosphate aminotransferase (EC 2.6.1.9), encoded by HMPREF0239_RS03695 and unknown gene.
- H2O + L-Histidinol phosphate -> L-Histidinol + phosphate in the cytosol. histidinol-phosphatase (EC 3.1.3.15), encoded by HMPREF0239_RS19915.
- L-Histidinol + NAD+ <-> H+ + L-Histidinal + NADH in the cytosol. L-histidinol:NAD+ oxidoreductase, encoded by HMPREF0239_RS03715.
- H2O + L-Histidinal + NAD+ -> 2 H+ + L-histidine + NADH in the cytosol. L-histidinal:NAD+ oxidoreductase, encoded by HMPREF0239_RS03715.
- H2O + imidazole-4-acetaldehyde + NAD+ -> 2 H+ + imidazol-4-ylacetate + NADH in the cytosol. Imidazole Acetaldeyde Dehydrogenase (EC 1.2.1.3), encoded by HMPREF0239_RS03395 or HMPREF0239_RS05615.

Genes: HMPREF0239_RS03710, HMPREF0239_RS03715, HMPREF0239_RS19915, HMPREF0239_RS03695, HMPREF0239_RS03735, HMPREF0239_RS03725, HMPREF0239_RS03700, HMPREF0239_RS03395, HMPREF0239_RS05615, HMPREF0239_RS03740, HMPREF0239_RS03745, HMPREF0239_RS03730